One subsystem of blankName (saracardoso/Metabolic_Models), a genome-scale metabolic model of Homo sapiens: 10 reactions and 4 genes.

1. MAR03960, EC 1.15.1.1
   2 H+ + 2 O2- -> H2O2 + O2  (cytosol)
   Genes: SOD3 or SOD2 or SOD1
   Evidence: PMID 17603022, 6240978, 7876265

2. MAR03980, EC 1.11.1.6
   2 H2O2 -> 2 H2O + O2  (cytosol)
   Genes: CAT
   Evidence: PMID 12054464, 1657986 Closed in the default model.

3. MAR03982, EC 1.11.1.6
   2 H2O2 -> 2 H2O + O2  (mitochondria)
   Genes: CAT
   Evidence: PMID 12054464, 1657986

4. MAR04767, EC 2.4.1.95
   bilirubin + bilirubin-bisglucuronoside -> 2 bilirubin-monoglucuronoside  (endoplasmic reticulum) Closed in the default model.

5. MAR06608
   hydroxide -> hydroxyl radical  (cytosol) Closed in the default model.

6. MAR08409, EC 1.15.1.1
   2 H+ + 2 O2- -> H2O2 + O2  (extracellular)
   Genes: SOD3 Closed in the default model.

7. MAR08410, EC 1.15.1.1
   2 H+ + 2 O2- -> H2O2 + O2  (mitochondria)
   Genes: SOD2

8. MAR08413, EC 1.15.1.1
   2 H+ + 2 O2- -> H2O2 + O2  (nucleus)
   Genes: SOD1

9. MAR08415, EC 1.15.1.1
   2 H+ + 2 O2- -> H2O2 + O2  (peroxisome)
   Genes: SOD1

10. Catalase
   2 H2O2 -> 2 H2O + O2  (endoplasmic reticulum) Closed in the default model.

Subsystem: ROS detoxification